A KEGG organism pathway
Organism: Kosakonia radicincitans (Prokaryotes > Bacteria > Enterobacteria > Kosakonia)
Projected from a reference pathway through KEGG orthologs, so not all of it need apply to this organism.

Reaction sequence 1
1. Nitrate => Nitrite. Nitrite + Acceptor + H2O <=> Nitrate + Reduced acceptor (R00798, EC 1.7.99.-). Catalysed by nitrate reductase / nitrite oxidoreductase, alpha subunit: narZ (A3780_12465); nitrate reductase / nitrite oxidoreductase, beta subunit: narH (A3780_12460); nitrate reductase gamma subunit: narI (A3780_12450). Alternatively: Nitrate + Hydroquinone <=> Nitrite + Quinone + H2O (R09497, EC 1.7.5.1). Catalysed by nitrate reductase / nitrite oxidoreductase, alpha subunit: narZ; nitrate reductase / nitrite oxidoreductase, beta subunit: narH; nitrate reductase gamma subunit: narI.
2. Nitrite => Ammonia. Ammonia + 3 NAD+ + 2 H2O <=> Nitrite + 3 NADH + 3 H+ (R00787, EC 1.7.1.15, 1.7.1.4). Catalysed by nitrite reductase [NAD(P)H]: A3780_18800; nitrite reductase (NADH) large subunit: A3780_22885; nitrite reductase (NADH) small subunit: nirD (A3780_22890).

Further reactions
Nitrogen => Ammonia. 16 ATP + Nitrogen + 8 Reduced ferredoxin + 8 H+ + 16 H2O <=> 16 Orthophosphate + 16 ADP + 8 Oxidized ferredoxin + 2 Ammonia + Hydrogen (R05185, EC 1.18.6.1). Catalysed by nitrogenase delta subunit: anfG (A3780_13150); nitrogenase molybdenum-iron protein alpha chain: nifD (A3780_10725), anfD (A3780_13155); nitrogenase iron protein NifH: nifH (A3780_10730), nifH (A3780_13160); nitrogenase molybdenum-iron protein beta chain: nifK (A3780_10720), anfK (A3780_13145).

The pathway described above: Nitrogen cycle - Kosakonia radicincitans
KEGG pathway krd01310
Class: Pathway map

Modules complete in this genome
Dissimilatory nitrate reduction, nitrate => ammonia (M00530)
Nitrogen fixation, nitrogen => ammonia (M00175)
